Purine synthesis in Comamonas testosteroni S44
Subsystem of AGORA2 Comamonas testosteroni S44, a genome-scale metabolic model of Comamonas testosteroni S44, version 2.01. It holds 12 reactions and 12 genes.

reaction | equation | compartment | EC | gene rule | PMID
adenylsuccinate lyase | N6-(1,2-Dicarboxyethyl)-AMP ⇌ AMP + Fumarate | cytosol | 4.3.2.2 | CTS44_RS13440 | -
adenylosuccinate lyase | (S)-2-[5-Amino-1-(5-phospho-D-ribosyl)imidazole-4-carboxamido]succinate ⇌ 5-Amino-1-(5-Phospho-D-ribosyl)imidazole-4-carboxamide + Fumarate | cytosol | 4.3.2.2 | CTS44_RS13440 | -
Phosphoribosylaminoimidazolecarboxamide Formyltransferase | 10-Formyltetrahydrofolate + 5-Amino-1-(5-Phospho-D-ribosyl)imidazole-4-carboxamide ⇌ 5-Formamido-1-(5-phospho-D-ribosyl)imidazole-4-carboxamide + 5,6,7,8-Tetrahydrofolate | cytosol | 2.1.2.3 | 563045.3.4836_12.peg | -
IMP Cyclohydrolase | H2O + IMP ⇌ 5-Formamido-1-(5-phospho-D-ribosyl)imidazole-4-carboxamide | cytosol | 2.1.2.3, 3.5.4.10 | 563045.3.4836_12.peg | -
Glutamine Phosphoribosyldiphosphate Amidotransferase | L-glutamine + H2O + 5-Phospho-alpha-D-ribose 1-diphosphate → L-glutamate + Diphosphate + 5-Phospho-beta-D-ribosylamine | cytosol | 2.4.2.14 | 563045.3.48.peg | -
phosphoribosylglycinamide synthetase | ATP + Glycine + 5-Phospho-beta-D-ribosylamine → ADP + N1-(5-Phospho-D-ribosyl)glycinamide + H+ + phosphate | cytosol | 6.3.4.13 | 563045.3.877.peg | -
phosphoribosylglycinamide formyltransferase, irreversible | 10-Formyltetrahydrofolate + N1-(5-Phospho-D-ribosyl)glycinamide → N2-Formyl-N1-(5-phospho-D-ribosyl)glycinamide + H+ + 5,6,7,8-Tetrahydrofolate | cytosol | 2.1.2.2 | 563045.3.1538_4.peg or 563045.3.3396_3.peg | -
Phosphoribosylformylglycinamidine Synthase | ATP + N2-Formyl-N1-(5-phospho-D-ribosyl)glycinamide + L-glutamine + H2O → ADP + 2-(Formamido)-N1-(5-phospho-D-ribosyl)acetamidine + L-glutamate + H+ + phosphate | cytosol | 6.3.5.3 | 563045.3.4309_5_6.peg or 563045.3.4309_5_6.peg | -
phosphoribosylaminoimidazole synthase | ATP + 2-(Formamido)-N1-(5-phospho-D-ribosyl)acetamidine → ADP + 5-amino-1-(5-phospho-D-ribosyl)imidazole + 2 H+ + phosphate | cytosol | 6.3.3.1 | 563045.3.4755_8.peg | -
Phosphoribosylaminoimidazole carboxylase | 5-amino-1-(5-phospho-D-ribosyl)imidazole + ATP + Bicarbonate → 5-amino-1-(5-phospho-D-ribosyl)imidazole-4-carboxylate + ADP + H+ + phosphate | cytosol | 4.1.1.21 | 563045.3.275_9.peg or 563045.3.276_22.peg | -
phosphoribosylaminoimidazolesuccinocarboxamide synthase | 5-amino-1-(5-phospho-D-ribosyl)imidazole-4-carboxylate + L-aspartate + ATP → (S)-2-[5-Amino-1-(5-phospho-D-ribosyl)imidazole-4-carboxamido]succinate + ADP + H+ + phosphate | cytosol | 6.3.2.6 | 563045.3.2805_10.peg | -
GAR transformylase-T | ATP + Formate + N1-(5-Phospho-D-ribosyl)glycinamide → ADP + N2-Formyl-N1-(5-phospho-D-ribosyl)glycinamide + H+ + phosphate | cytosol | 2.1.2.- | CTS44_RS07565 | -